P3_G9 (Mvgnu/glyclact): Aromatic Compounds Degradation, Toluene Pathway
Organism: an organism or community that the file does not name
3 reactions and 1 gene.
The model file names no subsystems; reactions are grouped by the subsystem or pathway that their identifiers have in BiGG, VMH, KEGG or MetaCyc, so a group may be only a fragment of its pathway.

- 2-Hydroxymuconate <-> 4-oxalocrotonate in the cytosol. 4 oxalocrotonate tautomerase (EC 5.3.2.6), encoded by FAFGDGMC_06479.
- 2-Hydroxy-5-methyl-cis,cis-muconate <-> 2-oxo-5-methyl-cis-muconate in the cytosol. 4 oxalocrotonate tautomerase  pXylene (EC 5.3.2.6), encoded by FAFGDGMC_06479.
- 2-Hydroxymuconate semialdehyde + H2O -> Formate + 2 H+ + 2-Oxopent-4-enoate in the cytosol. 2 hydroxymuconic semi aldehyde (EC 3.7.1.9), no gene assigned.